AGORA 1.03 Lactobacillus casei ATCC 334: Inositol phosphate metabolism
Organism: Lactobacillus casei ATCC 334
3 reactions and 1 gene.

1. Myo-Inositol 1-Phosphatase, EC 3.1.3.25
   H2O + 1D-myo-inositol 1-phosphate(2-) → myo-inositol + phosphate  (cytosol)
   Genes: 321967.8.peg.1270

2. Myo-Inositol 3-Phosphatase, EC 3.1.3.25
   H2O + 1D-myo-inositol 3-phosphate(2-) → myo-inositol + phosphate  (cytosol)
   Genes: 321967.8.peg.1270

3. Myo-Inositol 4-Phosphatase, EC 3.1.3.25
   H2O + 1D-myo-inositol 4-phosphate(2-) → myo-inositol + phosphate  (cytosol)
   Genes: 321967.8.peg.1270